One subsystem of AGORA2 Streptococcus pneumoniae GA47033, a genome-scale metabolic model of Streptococcus pneumoniae GA47033, version 2.01: 4 reactions and 4 genes.

- Adenine + 5-Phospho-alpha-D-ribose 1-diphosphate → AMP + Diphosphate in the cytosol. Adenine Phosphoribosyltransferase (EC 2.4.2.7, 2.4.2.8), encoded by SPAR87_RS08285.
- Guanine + 5-Phospho-alpha-D-ribose 1-diphosphate → GMP + Diphosphate in the cytosol. Guanine Phosphoribosyltransferase (EC 2.4.2.22, 2.4.2.7, 2.4.2.8), encoded by SPAR87_RS10840.
- Hypoxanthine + 5-Phospho-alpha-D-ribose 1-diphosphate → IMP + Diphosphate in the cytosol. Hypoxanthine Phosphoribosyltransferase (Hypoxanthine) (EC 2.4.2.8), encoded by SPAR87_RS10840.
- 5-Phospho-alpha-D-ribose 1-diphosphate + uracil → Diphosphate + UMP in the cytosol. uracil phosphoribosyltransferase (EC 2.4.2.9), encoded by SPAR87_RS06955 and (SPAR87_RS06955 or SPAR87_RS04625).

Genes: SPAR87_RS08285, SPAR87_RS10840, SPAR87_RS06955, SPAR87_RS04625

Subsystem: Nucleotide salvage pathway